One subsystem of 264.27 (emmamglass/Bacterial_Pathogens_GENRE_Database), a genome-scale metabolic model of Francisella tularensis subsp. novicida: 7 reactions and 8 genes.
The model file names no subsystems; reactions are grouped by the subsystem or pathway that their identifiers have in BiGG, VMH, KEGG or MetaCyc, so a group may be only a fragment of its pathway.
Identifiers like mmai:sS8_3505 are KEGG genes, often of other species, which seem to stand in for this genome's matching genes.

- o-Aminomuconate + H2O → 4-Oxalocrotonate + NH3 in the cytosol. 2-Aminomuconate Aminohydrolase (EC 3.5.99.5), encoded by mmai:sS8_3505.
- Indole-3-acetamide + H2O → Indoleacetate + NH3 in the cytosol. Indole Acetamide Hydrolase (EC 3.5.1.4), encoded by vei:Veis_0353 or lagg:B0E33_10030.
- H2O + NAD + Indoleacetaldehyde ⇌ NADH + 2 H+ + Indoleacetate in the cytosol. Indole-3-acetaldehyde:NAD+ oxidoreductase (EC 1.2.1.3), encoded by ftn:FTN_0963.
- Indolepyruvate + H+ ⇌ Indoleacetaldehyde + CO2 in the cytosol. Indolepyruvate Decarboxylase (EC 4.1.1.43, 4.1.1.74), encoded by fph:Fphi_1598 or ftn:FTN_0116.
- 2 3-Hydroxyanthranilate + 4 O2 → 2 O2- + Cinnavalininate + 2 H2O2 + 2 H+ in the cytosol. Hydorogen-peroxide:hydrogen-peroxide oxidoreductase (EC 1.11.1.21, 1.11.1.6), encoded by ftd:AS84_42.
- 5-Hydroxyindoleacetaldehyde + H2O + NAD ⇌ 5-Hydroxyindoleacetate + NADH + 2 H+ in the cytosol. 5-Hydroxyindoleacetaldehyde:NAD+ oxidoreductase (EC 1.2.1.3), encoded by ftn:FTN_0963.
- NAD + CoA + 2-Oxoadipate ⇌ NADH + CO2 + Glutaryl-CoA in the cytosol. 2-Oxoadipate Dehydrogenase Complex (EC 1.2.4.2, 1.8.1.4, 2.3.1.61), encoded by ftd:AS84_855.

Genes: mmai:sS8_3505, vei:Veis_0353, lagg:B0E33_10030, fph:Fphi_1598, ftn:FTN_0116, ftd:AS84_42, ftn:FTN_0963, ftd:AS84_855

Subsystem: Tryptophan metabolism